Purine metabolism in Sinorhizobium meliloti 1021
Subsystem of Sinorhizobium_meliloti_1021_SEED_model (diCenzo-GC/Tn-Core), a genome-scale metabolic model of Sinorhizobium meliloti 1021. It holds 72 reactions and 104 genes.
The model file names no subsystems; reactions are grouped by the subsystem or pathway that their identifiers have in BiGG, VMH, KEGG or MetaCyc, so a group may be only a fragment of its pathway.

reaction | equation | compartment | EC | gene rule | PMID
rxn00379_c0: ATP:sulfate adenylyltransferase | H+ + ATP + Sulfate <=> APS + PPi | cytosol_0 | 2.7.7.4 | (smc00091 or sma0855 or smb21223) or (smb21224 or smc00090 or sma0857) | -
rxn00361_c0: ATP:adenylylsulfate 3'-phosphotransferase | ATP + APS <=> 3-phosphoadenylylsulfate + ADP | cytosol_0 | 2.7.1.25 | smb21224 or sma0857 | -
rxn00303_c0: ATP:GTP 3'-pyrophosphotransferase | ATP + GTP <=> AMP + Guanosine 5'-triphosphate,3'-diphosphate | cytosol_0 | 2.7.6.5 | smc02659 | -
rxn00242_c0: Guanosine-3',5'-bis(diphosphate) 3'-pyrophosphohydrolase | Guanosine 3',5'-bis(diphosphate) + H2O => PPi + GDP | cytosol_0 | 3.1.7.2 | smc02659 | -
rxn01746_c0: Allantoate amidinohydrolase | H2O + Allantoate <=> Urea + Ureidoglycolate | cytosol_0 | 3.5.3.4 | smb21283 | -
rxn00101_c0: Urea amidohydrolase | 2 H+ + Urea + H2O => 2 NH3 + CO2 | cytosol_0 | 3.5.1.5 | (smc01942 and smc01831 and smc01830 and smc01832) or (smc01939 and smc01941 and smc01837) | -
rxn00562: (-)-Ureidoglycolate urea-lyase | Ureidoglycolate <=> Glyoxalate + Urea | cytosol_0 | 4.3.2.3 | smb20873 | -
rxn00327_c0: Ureidoglycolate amidohydrolase (decarboxylating) | 2 H+ + H2O + Ureidoglycolate => 2 NH3 + Glyoxalate + CO2 | cytosol_0 | 3.5.3.19 | smb20873 or smb20677 | -
rxn02102_c0: (S)-Ureidoglycolate:NAD+ oxidoreductase | NAD + Ureidoglycolate <=> H+ + Oxalurate + NADH | cytosol_0 | 1.1.1.154 | sma1459 | -
rxn02103_c0: (S)-Ureidoglycolate:NADP+ oxidoreductase | NADP + Ureidoglycolate <=> H+ + Oxalurate + NADPH | cytosol_0 | 1.1.1.154 | sma1459 | -
rxn03842: Ureidoglycine aminohydrolase | H2O + Ureidoglycine <=> NH3 + Ureidoglycolate | cytosol_0 | 3.5.3.26 | smb20864 | -
rxn01127_c0: ATP:AMP phosphotransferase | dAMP + ATP <=> dADP + ADP | cytosol_0 | 2.7.4.3 | smc01288 | -
rxn00839_c0: ATP:nucleoside-diphosphate phosphatransferase | ATP + dADP <=> dATP + ADP | cytosol_0 | 2.7.4.6 | smc00595 | -
rxn01507_c0: 2'-Deoxyadenosine 5'-monophosphate phosphohydrolase | dAMP + H2O <=> Deoxyadenosine + H+ + Phosphate | cytosol_0 | 3.1.3.5 | smc04018 | -
rxn01858_c0: Deoxyadenosine aminohydrolase | Deoxyadenosine + H+ + H2O => NH3 + Deoxyinosine | cytosol_0 | 3.5.4.4 | smc04120 | -
rxn01985_c0: Deoxyinosine:orthophosphate ribosyltransferase | H+ + Deoxyinosine + Phosphate <=> HYXN + deoxyribose-1-phosphate | cytosol_0 | 2.4.2.4 | smc00850 or smc04123 | -
rxn00836_c0: IMP:pyrophosphate phosphoribosyltransferase | HYXN + PRPP => IMP + PPi | cytosol_0 | 2.4.2.8 | smc00719 | -
rxn00832_c0: IMP 1,2-hydrolase (decyclizing) | IMP + H2O <=> FAICAR | cytosol_0 | 3.5.4.10 | smc04088 and smc04088 | -
rxn03137_c0: 10-Formyltetrahydrofolate:5'-phosphoribosyl-5-amino-4- | 10-Formyltetrahydrofolate + AICAR <=> Tetrahydrofolate + FAICAR | cytosol_0 | 2.1.2.3 | smc04088 and smc04088 | -
rxn03004_c0: 10-Formyltetrahydrofolate:5'-phosphoribosylglycinamide | 10-Formyltetrahydrofolate + GAR <=> H+ + Tetrahydrofolate + N-Formyl-GAR | cytosol_0 | 2.1.2.2 | smc00614 | -
rxn03084_c0: 5'-Phosphoribosylformylglycinamide:L-glutamine amido-ligase | ATP + H2O + L-Glutamine + N-Formyl-GAR => H+ + 5'-Phosphoribosylformylglycinamidine + Phosphate + L-Glutamate + ADP | cytosol_0 | 6.3.5.3 | smc00494 and smc00488 and smc00493 | -
rxn02937_c0: 2-(Formamido)-N1-(5-phosphoribosyl)acetamidine cyclo-ligase | ATP + 5'-Phosphoribosylformylglycinamidine <=> H+ + Phosphate + ADP + AIR | cytosol_0 | 6.3.3.1 | smc00615 | -
rxn00834_c0: IMP:NAD+ oxidoreductase | IMP + H2O + NAD <=> H+ + XMP + NADH | cytosol_0 | 1.1.1.205 | smc00815 | -
rxn00917_c0: Xanthosine-5'-phosphate:L-glutamine amido-ligase (AMP-forming) | ATP + XMP + H2O + L-Glutamine => H+ + AMP + GMP + PPi + L-Glutamate | cytosol_0 | 6.3.5.2 | smc00394 | -
rxn00239_c0: ATP:(d)GMP phosphotransferase | ATP + GMP <=> ADP + GDP | cytosol_0 | 2.7.4.8 | smc00577 or smb21170 | -
rxn00913_c0: Guanosine 5'-monophosphate phosphohydrolase | GMP + H2O => H+ + Phosphate + Guanosine | cytosol_0 | 3.1.3.5 | smc04018 | -
rxn01548_c0: guanosine:orthophosphate ribosyltransferase | H+ + Phosphate + Guanosine <=> Ribose 1-phosphate + Guanine | cytosol_0 | 2.4.2.15 | smc00850 or smc04123 | -
rxn01446_c0: Deoxyguanosine:orthophosphate ribosyltransferase | H+ + Phosphate + Deoxyguanosine <=> Guanine + deoxyribose-1-phosphate | cytosol_0 | 2.4.2.4 | smc00850 or smc04123 | -
rxn00915_c0: GMP:pyrophosphate phosphoribosyltransferase | Guanine + PRPP => GMP + PPi | cytosol_0 | 2.4.2.7 | smc00719 or smc00945 | -
rxn01226_c0: Guanosine ribohydrolase | H2O + Guanosine <=> Guanine + D-Ribose | cytosol_0 | 3.2.2.8 | smc03175 or smc01105 or smb21277 | -
rxn00927_c0: Adenosine ribohydrolase | H2O + Adenosine <=> D-Ribose + Adenine | cytosol_0 | 3.2.2.8 | smc03175 or smc01105 or smb21277 | -
rxn01299_c0: Inosine ribohydrolase | Inosine + H2O <=> HYXN + D-Ribose | cytosol_0 | 3.2.2.8 | smc03175 or smc01105 or smb21277 | -
rxn01545_c0: Xanthosine ribohydrolase | H2O + Xanthosine <=> D-Ribose + XAN | cytosol_0 | 3.2.2.8 | smc03175 or smc01105 or smb21277 | -
rxn01649_c0: Xanthosine:orthophosphate ribosyltransferase | H+ + Xanthosine + Phosphate <=> Ribose 1-phosphate + XAN | cytosol_0 | 2.4.2.1 | smc00850 or smc04123 | -
rxn01522_c0: xanthine:NAD+ oxidoreductase | XAN + H2O + NAD => H+ + Urate + NADH | cytosol_0 | 1.1.1.204 | (sma2041 and (smb20846 or smb21287 or sma2037) and sma5011) or (smb21011 or smb21286) or (smb21557 or smb21338 or smb20396 or sma2351) | -
rxn01297_c0: Xanthine:NAD+ oxidoreductase | HYXN + H2O + NAD <=> H+ + XAN + NADH | cytosol_0 | 1.1.1.204 | sma2041 or (smb21011 or smb21286) or (smb20846 or smb21287 or sma2037) or (smb21557 or smb21338 or smb20396 or sma2351) or sma5011 | -
rxn01544_c0: XMP:pyrophosphate phosphoribosyltransferase | XAN + PRPP => XMP + PPi | cytosol_0 | 2.4.2.22 | smc00719 or smc00945 | -
rxn01961_c0: Xanthosine 5'-phosphate phosphohydrolase | H2O + XMP => H+ + Xanthosine + Phosphate | cytosol_0 | 3.1.3.5 | smc04018 | -
rxn01138_c0: Adenosine:orthophosphate ribosyltransferase | H+ + Adenosine + Phosphate <=> Ribose 1-phosphate + Adenine | cytosol_0 | 2.4.2.1 | smc00850 or smc04123 | -
rxn00926_c0: Adenine aminohydrolase | H+ + Adenine + H2O => HYXN + NH3 | cytosol_0 | 3.5.4.2 | sma1718 or smc01533 or smb21278 or sma1715 | -
rxn01358_c0: inosine:orthophosphate ribosyltransferase | Inosine + H+ + Phosphate <=> Ribose 1-phosphate + HYXN | cytosol_0 | 2.4.2.15 | smc00850 or smc04123 | -
rxn00131_c0: AMP phosphoribohydrolase | AMP + H2O <=> Adenine + ribose-5-phosphate | cytosol_0 | 3.2.2.4 | smc02386 | -
rxn00139_c0: AMP:pyrophosphate phosphoribosyltransferase | Adenine + PRPP => AMP + PPi | cytosol_0 | 2.4.2.7 | smc02698 | -
rxn01859_c0: Deoxyadenosine:orthophosphate ribosyltransferase | Deoxyadenosine + H+ + Phosphate <=> Adenine + deoxyribose-1-phosphate | cytosol_0 | 2.4.2.4 | smc00850 or smc04123 | -
rxn01225_c0: Guanine aminohydrolase | Guanine + H+ + H2O => XAN + NH3 | cytosol_0 | 3.5.4.3 | smb20849 or smb21293 | -
rxn00838_c0: IMP:L-aspartate ligase (GDP-forming) | IMP + L-Aspartate + GTP => 2 H+ + Phosphate + Adenylosuccinate + GDP | cytosol_0 | 6.3.4.4 | smc00643 | -
rxn00800_c0: N6-(1,2-Dicarboxyethyl)AMP AMP-lyase | Adenylosuccinate <=> AMP + Fumarate | cytosol_0 | 4.3.2.2 | smc00508 | -
rxn03136_c0: 1-(5'-Phosphoribosyl)-5-amino-4-(N-succinocarboxamide)-imidazole | SAICAR <=> AICAR + Fumarate | cytosol_0 | 4.3.2.2 | smc00508 | -
rxn00831_c0: Inosine 5'-monophosphate phosphohydrolase | IMP + H2O => Inosine + H+ + Phosphate | cytosol_0 | 3.1.3.5 | smc04018 | -
rxn02521_c0: 2',3'-Cyclic AMP 3'-nucleotidohydrolase | H2O + 2',3'-Cyclic AMP => 3'-AMP | cytosol_0 | 3.1.4.16 | smc04449 | -
rxn03147_c0: 1-(5-Phosphoribosyl)-5-amino-4-carboxyimidazole:L-aspartate ligase | 5'-Phosphoribosyl-4-carboxy-5-aminoimidazole + ATP + L-Aspartate => 2 H+ + Phosphate + ADP + SAICAR | cytosol_0 | 6.3.2.6 | smc00495 | -
rxn00515_c0: ATP:nucleoside-diphosphate phosphatransferase | ATP + IDP <=> ITP + ADP | cytosol_0 | 2.7.4.6 | smc00595 | -
rxn03483_c0: 2',3'-Cyclic GMP 3'-nucleotidohydrolase | H2O + 2',3'-Cyclic GMP => Gp | cytosol_0 | 3.1.4.16 | smc04449 | -
rxn00790_c0: 5-Phosphoribosylamine:pyrophosphate phosphoribosyltransferase | H2O + L-Glutamine + PRPP => 5-Phosphoribosylamine + PPi + L-Glutamate | cytosol_0 | 2.4.2.14 | smc00554 | -
rxn02895_c0: 5-Phospho-D-ribosylamine:glycine ligase (ADP-forming) | ATP + 5-Phosphoribosylamine + Glycine => H+ + GAR + Phosphate + ADP | cytosol_0 | 6.3.4.13 | smc00993 | -
rxn00097_c0: ATP:AMP phosphotransferase | AMP + ATP <=> 2 ADP | cytosol_0 | 2.7.4.3 | smc01288 | -
rxn02938_c0: 1-(5-Phospho-D-ribosyl)-5-amino-4-imidazolecarboxylate carboxy-lyase | 5'-Phosphoribosyl-4-carboxy-5-aminoimidazole + H+ => CO2 + AIR | cytosol_0 | 4.1.1.21 | smc04002 or smc04001 | -
rxn00065_c0: ATP pyrophosphate-lyase (cyclizing) | ATP => cAMP + PPi | cytosol_0 | 4.6.1.1 | sma2357 or smb20300 or smc04307 or sma1965 or sma1591 or smc01491 or smc02285 or sma1046 or sma0464 or smb21257 or smc03985 or smc03937 or smb20707 or smc01818 or sma1789 or smc04292 or smc04343 or sma0601 or sma1583 or smb20539 or smc04172 or smc03099 or smb21258 or smb20358 or sma0664 or smb20257 or smc00621 or smc02176 or smb20702 or smc01198 or smc00339 or smb20776 | -
rxn01445_c0: 2'-Deoxyguanosine 5'-monophosphate phosphohydrolase | dGMP + H2O => H+ + Phosphate + Deoxyguanosine | cytosol_0 | 3.1.3.5 | smc04018 | -
rxn01352_c0: dGTP triphosphohydrolase | dGTP + H2O <=> H+ + Deoxyguanosine + Triphosphate | cytosol_0 | 3.1.5.1 | smc02074 | -
rxn01509_c0: ATP:(d)GMP phosphotransferase | dGMP + ATP <=> dGDP + ADP | cytosol_0 | 2.7.4.8 | smc00577 or smb21170 | -
rxn01353_c0: ATP:nucleoside-diphosphate phosphatransferase | ATP + dGDP <=> dGTP + ADP | cytosol_0 | 2.7.4.6 | smc00595 | -
rxn00132_c0: Adenosine 5'-monophosphate phosphohydrolase | AMP + H2O => H+ + Adenosine + Phosphate | cytosol_0 | 3.1.3.5 | smc04018 | -
rxn01137_c0: Adenosine aminohydrolase | H+ + H2O + Adenosine => Inosine + NH3 | cytosol_0 | 3.5.4.4 | smc04120 | -
rxn00237_c0: ATP:nucleoside-diphosphate phosphatransferase | ATP + GDP <=> GTP + ADP | cytosol_0 | 2.7.4.6 | smc00595 | -
rxn00062_c0: ATP phosphohydrolase (protein-secreting) | ATP + H2O => H+ + Phosphate + ADP | cytosol_0 | 3.6.3.50 | unknown gene | -
rxn04457_c0: rxn04457 | H+ + 5-Hydroxy-2-oxo-4-ureido-2,5-dihydro-1H-imidazole-5-carboxylate => CO2 + (R)-Allantoin | cytosol_0 | - | unknown gene | -
rxn02761_c0: (S)(+)-Allantoin racemase | Allantoin <=> (R)-Allantoin | cytosol_0 | 5.1.99.3 | smc02427 or sma1652 | -
rxn04456_c0: rxn04456 | H+ + 5-Hydroxy-2-oxo-4-ureido-2,5-dihydro-1H-imidazole-5-carboxylate => Allantoin + CO2 | cytosol_0 | 4.1.1.- | unknown gene | -
rxn00114: ATP:carbamate phosphotransferase | ATP + CO2 + NH3 <=> ADP + H+ + Carbamoylphosphate | cytosol_0 | 2.7.2.2 | sma0697 | -
rxn05231: Ribonucleotide reductase: ADP | ADP + trdrd => H2O + dADP + trdox | cytosol_0 | 1.17.4.1 | smc01237 | -
rxn05233: Ribonucleotide reductase: GDP | GDP + trdrd => H2O + dGDP + trdox | cytosol_0 | 1.17.4.1 | smc01237 | -